A KEGG organism pathway
Organism: Escherichia coli O6:K15:H31 536 (UPEC) (Prokaryotes > Bacteria > Enterobacteria > Escherichia)
Derived from the reference map by orthology, which does not show that the pathway is active here.

Reactions:
* L-Aspartate => 4-Phospho-L-aspartate. ATP + L-Aspartate <=> ADP + 4-Phospho-L-aspartate (R00480, EC 2.7.2.4). Catalysed by aspartate kinase: ECP_4242; bifunctional aspartokinase / homoserine dehydrogenase 1: ECP_0002; bifunctional aspartokinase / homoserine dehydrogenase 2: ECP_4149.
* Sulfate => Adenylyl sulfate. ATP + Sulfate <=> Diphosphate + Adenylyl sulfate (R00529, EC 2.7.7.4). Catalysed by sulfate adenylyltransferase subunit 1: ECP_2733; sulfate adenylyltransferase subunit 2: ECP_2734.
* Pyruvate + L-Aspartate 4-semialdehyde => (2S,4S)-4-Hydroxy-2,3,4,5-tetrahydrodipicolinate. L-Aspartate 4-semialdehyde + Pyruvate <=> (2S,4S)-4-Hydroxy-2,3,4,5-tetrahydrodipicolinate + H2O (R10147, EC 4.3.3.7). Catalysed by 4-hydroxy-tetrahydrodipicolinate synthase: ECP_0695, ECP_2492.
* (2S,4S)-4-Hydroxy-2,3,4,5-tetrahydrodipicolinate => 2,3,4,5-Tetrahydrodipicolinate. 2,3,4,5-Tetrahydrodipicolinate + NAD+ + H2O <=> (2S,4S)-4-Hydroxy-2,3,4,5-tetrahydrodipicolinate + NADH + H+ (R04198, EC 1.17.1.8). Catalysed by 4-hydroxy-tetrahydrodipicolinate reductase: ECP_0029.
* (2S,4S)-4-Hydroxy-2,3,4,5-tetrahydrodipicolinate => 2,3,4,5-Tetrahydrodipicolinate. 2,3,4,5-Tetrahydrodipicolinate + NADP+ + H2O <=> (2S,4S)-4-Hydroxy-2,3,4,5-tetrahydrodipicolinate + NADPH + H+ (R04199, EC 1.17.1.8). Catalysed by 4-hydroxy-tetrahydrodipicolinate reductase: ECP_0029.

Other genes on the map:
* ECP_3527: aspartate-semialdehyde dehydrogenase [K00133; EC 1.2.1.11]

The pathway described above: Monobactam biosynthesis - Escherichia coli O6:K15:H31 536 (UPEC)
KEGG pathway ecp00261
Class: Metabolism > Biosynthesis of other secondary metabolites
